One subsystem of AGORA2 Escherichia coli KTE72, a genome-scale metabolic model of Escherichia coli KTE72, version 2.01: 185 reactions and 4 genes.

reaction | equation | compartment | EC | gene rule | PMID
1-hydroxy S-ibuprofen beta-glucuronidase | 1-hydroxy S-ibuprofen-glucuronide + H2O => 1-hydroxy S-ibuprofen + D-glucuronate + H+ | cytosol | - | 1182679.3.1766_56.peg | -
1-OH-midazolam-glucuronide beta-glucuronidase | 1-OH-midazolam-glucuronide + H2O => 1-OH-midazolam + D-glucuronate | cytosol | - | 1182679.3.1766_56.peg | -
2-hydroxy-atorvastatin-acyl-glucuronide beta-glucuronidase | 2-hydroxy-atorvastatin-acyl-glucuronide + H2O => 2-hydroxy-atorvastatin-acid / ortho-hydroxy-atorvastatin acid + D-glucuronate + H+ | cytosol | - | 1182679.3.1766_56.peg | -
2-hydroxy-atorvastatin-lactone-glucuronide beta-glucuronidase | 2-hydroxy-atorvastatin-lactone-glucuronide + H2O => 2-hydroxy-atorvastatin-lactone / ortho-hydroxy-atorvastatin lactone + D-glucuronate | cytosol | - | 1182679.3.1766_56.peg | -
2-hydroxy-S-ibuprofen beta-glucuronidase | 2-hydroxy S-ibuprofen-glucuronide + H2O => 2-hydroxy-S-ibuprofen + D-glucuronate + H+ | cytosol | - | 1182679.3.1766_56.peg | -
2-Hydroxy Carbamazepine Glucuronide beta-glucuronidase | 2-Hydroxy Carbamazepine Glucuronide + H2O => 2-Hydroxycarbamazepine + D-glucuronate | cytosol | - | 1182679.3.1766_56.peg | -
2-Hydroxymetronidazole Glucuronide beta-glucuronidase | 2-Hydroxymetronidazole Glucuronide + H2O => 2-Hydroxymetronidazole + D-glucuronate | cytosol | - | 1182679.3.1766_56.peg | -
3-hydroxy S-ibuprofen beta-glucuronidase | 3-hydroxy S-ibuprofen-glucuronide + H2O => 3-hydroxy S-ibuprofen + D-glucuronate + H+ | cytosol | - | 1182679.3.1766_56.peg | -
3-Hydroxy Carbamazepine Glucuronide beta-glucuronidase | 3-Hydroxy Carbamazepine Glucuronide + H2O => 3-Hydroxycarbamazepine + D-glucuronate | cytosol | - | 1182679.3.1766_56.peg | -
3-Hydroxydesloratadine Glucuronide beta-glucuronidase | 3-Hydroxydesloratadine Glucuronide + H2O => 3-Hydroxydesloratadine + D-glucuronate | cytosol | - | 1182679.3.1766_56.peg | -
3-Hydroxy N-Desethylamiodarone Glucuronide (3-Hydroxy_MDEA_Glc) (M15) beta-glucuronidase | 3-Hydroxy N-Desethylamiodarone Glucuronide (3-Hydroxy_MDEA_Glc) (M15) + H2O => 3-Hydroxy N-Desethylamiodarone (3-Hydroxy_MDEA) (M8) + D-glucuronate | cytosol | - | 1182679.3.1766_56.peg | -
3-Hydroxymorphinan O-Glucuronide beta-glucuronidase | 3-Hydroxymorphinan O-Glucuronide + H2O => 3-Hydroxymorphinan + D-glucuronate | cytosol | - | 1182679.3.1766_56.peg | -
4-Dehydroxytempol 1-O-Glucuronide beta-glucuronidase | 4-Dehydroxytempol 1-O-Glucuronide + H2O => 4-Dehydroxytempol + D-glucuronate + H+ | cytosol | - | 1182679.3.1766_56.peg | -
4-OH-midazolam-glucuronide beta-glucuronidase | 4-OH-midazolam-glucuronide + H2O => 4-OH-midazolam + D-glucuronate | cytosol | - | 1182679.3.1766_56.peg | -
4-Hydroxydiclofenac Glucuronide beta-glucuronidase | 4-Hydroxydiclofenac Glucuronide + H2O => 4-Hydroxydiclofenac + D-glucuronate + H+ | cytosol | - | 1182679.3.1766_56.peg | -
4-Hydroxybenzyl Ketoprofen Glucuronide beta-glucuronidase | 4-Hydroxybenzyl Ketoprofen Glucuronide + H2O => 4-Hydroxybenzyl Ketoprofen + D-glucuronate + H+ | cytosol | - | 1182679.3.1766_56.peg | -
4-Hydroxy Levamisole Glucuronide beta-glucuronidase | 4-Hydroxy Levamisole Glucuronide + H2O => 4-Hydroxy Levamisole (M1) + D-glucuronate | cytosol | - | 1182679.3.1766_56.peg | -
4-Hydroxymethamphetamine Glucuronide beta-glucuronidase | 4-Hydroxymethamphetamine Glucuronide + H2O => 4-Hydroxymethamphetamine + D-glucuronate + H+ | cytosol | - | 1182679.3.1766_56.peg | -
4-Hydroxypropranolol Glucuronide beta-glucuronidase | 4-Hydroxypropranolol Glucuronide + H2O => 4-Hydroxypropanolol + D-glucuronate | cytosol | - | 1182679.3.1766_56.peg | -
4-Hydroxy Triazolam Glucuronide beta-glucuronidase | 4-Hydroxy Triazolam Glucuronide + H2O => 4-Hydroxytriazolam + D-glucuronate | cytosol | - | 1182679.3.1766_56.peg | -
4-Hydroxyvoriconazole Glucuronide beta-glucuronidase | 4-Hydroxyvoriconazole Glucuronide + H2O => 4-Hydroxyvoriconazole + D-glucuronate + H+ | cytosol | - | 1182679.3.1766_56.peg | -
Dihydrouracil Dehydrogenase (NADP) (5,6-dihydro-fluorouracil) | 5,6-Dihydro-5-fluorouracil + NADP+ <=> 5-Fluorouracil + H+ + NADPH | cytosol | - | 1182679.3.2390_36.peg | -
5-hydroxy-fluvastatin-glucuronide beta-glucuronidase | 5-hydroxy-fluvastatin-glucuronide + H2O => 5-hydroxy-fluvastatin + D-glucuronate | cytosol | - | 1182679.3.1766_56.peg | -
5-Hydroxy-Sulfapyridine-O-Glucuronide beta-glucuronidase | 5-Hydroxy-Sulfapyridine-O-Glucuronide + H2O => 5-Hydroxy-Sulfapyridine + D-glucuronate + H+ | cytosol | - | 1182679.3.1766_56.peg | -
6-beta-OH-gliclazide-glucuronide beta-glucuronidase | 6-beta-OH-gliclazide-glucuronide + H2O => 6-beta-OH-gliclazide + D-glucuronate | cytosol | - | 1182679.3.1766_56.peg | -
6-hydroxy-fluvastatin-glucuronide beta-glucuronidase | 6-hydroxy-fluvastatin-glucuronide + H2O => 6-hydroxy-fluvastatin + D-glucuronate | cytosol | - | 1182679.3.1766_56.peg | -
7-beta-OH-gliclazide beta-glucuronidase | 7-beta-OH-gliclazide-glucuronide + H2O => 7-beta-OH-gliclazide + D-glucuronate | cytosol | - | 1182679.3.1766_56.peg | -
7-hydroxy-Efavirenz Glucuronide beta-glucuronidase | 7-hydroxy-Efavirenz Glucuronide + H2O => 7-hydroxy-Efavirenz + D-glucuronate + H+ | cytosol | - | 1182679.3.1766_56.peg | -
8 14-Dihydroxyefavirenz Glucuronide beta-glucuronidase | 8,14-Dihydroxyefavirenz Glucuronide + H2O => 8,14-Dihydroxyefavirenz + D-glucuronate + H+ | cytosol | - | 1182679.3.1766_56.peg | -
8-hydroxy-Efavirenz Glucuronide beta-glucuronidase | 8-hydroxy-Efavirenz Glucuronide + H2O => 8-hydroxy-Efavirenz + D-glucuronate + H+ | cytosol | - | 1182679.3.1766_56.peg | -
5-aminosalicylic acid acetylation | 5-Aminosalicylic Acid (Mesalamine) + Acetyl-CoA => N-Acetyl-5-Aminosalicylic Acid + CoA | cytosol | - | 1182679.3.1613_48.peg | -
Acetaminophen glucuronide beta-glucuronidase | Acetaminophen glucuronide + H2O => acetaminophen/ paracetamol + D-glucuronate | cytosol | - | 1182679.3.1766_56.peg | -
Acetaminophen Glucuronide beta-glucuronidase | Acetaminophen Glucuronide + H2O => acetaminophen/ paracetamol + D-glucuronate | cytosol | - | 1182679.3.1766_56.peg | -
Acetyl 4-Aminobenzoylglycine Glucuronide beta-glucuronidase | Acetyl 4-Aminobenzoylglycine Glucuronide + H2O => Acetyl 4-Aminobenzoylglycine + D-glucuronate | cytosol | - | 1182679.3.1766_56.peg | -
Glycerone Phosphate Phosphohydrolase (Fostamatinib), periplasmatic | O2 [periplasm] + R788 (Fostamatinib) [periplasm] => CO2 [periplasm] + H+ [cytosol] + phosphate [cytosol] + R406 [periplasm] | several | - | - | -
4-Hydroxyalprazolam Glucuronide beta-glucuronidase | 4-Hydroxyalprazolam Glucuronide + H2O => 4-Hydroxyalprazolam + D-glucuronate | cytosol | - | 1182679.3.1766_56.peg | -
Alpha-Hydroxyalprazolam Glucuronide beta-glucuronidase | Alpha-Hydroxyalprazolam Glucuronide + H2O => Alpha-Hydroxyalprazolam + D-glucuronate | cytosol | - | 1182679.3.1766_56.peg | -
Desmethylalfentanil Glucuronide (AM14 Glucuronide) beta-glucuronidase | Desmethylalfentanil Glucuronide (AM14 Glucuronide) + H2O => Desmethylalfentanil (AM14) + D-glucuronate + H+ | cytosol | - | 1182679.3.1766_56.peg | -
AM1c-glucuronide (cyclosporine) beta-glucuronidase | AM1c-glucuronide (cyclosporine) + H2O => AM1c (cyclosporine) + D-glucuronate | cytosol | - | 1182679.3.1766_56.peg | -
N-(4-Hydroxyphenyl)Propanamide Glucuronide (AM5 Glucuronide) beta-glucuronidase | N-(4-Hydroxyphenyl)Propanamide Glucuronide (AM5 Glucuronide) + H2O => N-(4-Hydroxyphenyl)Propanamide (AM5) + D-glucuronate + H+ | cytosol | - | 1182679.3.1766_56.peg | -
Desmethylnoralfentanil Glucuronide (AM6 Glucuronide) beta-glucuronidase | Desmethylnoralfentanil Glucuronide (AM6 Glucuronide) + H2O => Desmethylnoralfentanil (AM6) + D-glucuronate + H+ | cytosol | - | 1182679.3.1766_56.peg | -
Carboxylamiodarone Glucuronide (M19) beta-glucuronidase | Carboxylamiodarone Glucuronide (M19) + H2O => Carboxylamiodarone (M12) + D-glucuronate + H+ | cytosol | - | 1182679.3.1766_56.peg | -
Amiodarone Glucuronide (M16) beta-glucuronidase | Amiodarone Glucuronide (M16) + H2O => Amiodarone + D-glucuronate + H+ | cytosol | - | 1182679.3.1766_56.peg | -
Amantadine M6 Glucuronide beta-glucuronidase | Amantadine M6 Glucuronide + H2O => Oxidation Product Of M3 M6 + D-glucuronate | cytosol | - | 1182679.3.1766_56.peg | -
4-Aminobenzoylglycine Glucuronide beta-glucuronidase | 4-Aminobenzoylglycine Glucuronide + H2O => 4-Aminobenzoylglycine + D-glucuronate | cytosol | - | 1182679.3.1766_56.peg | -
atorvastatin-acyl-glucuronide / G2 beta-glucuronidase | atorvastatin-acyl-glucuronide / G2 => atorvastatin-lactone + D-glucuronate | cytosol | - | 1182679.3.1766_56.peg | -
atorvastatin-ether-glucuronide -G1 beta-glucuronidase | atorvastatin-ether-glucuronide -G1 + 2 H2O => atorvastatin-acid + 2 D-glucuronate | cytosol | - | 1182679.3.1766_56.peg | -
atorvastatin-lactone-ether-glucuronide / G3 beta-glucuronidase | atorvastatin-lactone-ether-glucuronide / G3 + H2O => atorvastatin-lactone + D-glucuronate | cytosol | - | 1182679.3.1766_56.peg | -
Bis-(P-Hydroxy-Phenyl)-Pyridyl-2-Methane Glucuronide beta-glucuronidase | Bis-(P-Hydroxy-Phenyl)-Pyridyl-2-Methane Glucuronide + H2O => (Bis-(P-Hydroxyphenyl)-Pyridyl-2-Methane + D-glucuronate + H+ | cytosol | - | 1182679.3.1766_56.peg | -
BILR M10 beta-glucuronidase | BILR M10 + H2O => BILR 355 + D-glucuronate + H+ | cytosol | - | 1182679.3.1766_56.peg | -
BILR M12 beta-glucuronidase | BILR M12 + H2O => BILR M7 + D-glucuronate + H+ | cytosol | - | 1182679.3.1766_56.peg | -
BILR M15 beta-glucuronidase | BILR M15 + H2O => BILR M14 + D-glucuronate + H+ | cytosol | - | 1182679.3.1766_56.peg | -
BILR M16 beta-glucuronidase | BILR M16 + H2O => BILR 355 + D-glucuronate + H+ | cytosol | - | 1182679.3.1766_56.peg | -
Bosentan Glucuronide beta-glucuronidase | Bosentan Glucuronide + H2O => Bosentan + D-glucuronate + H+ | cytosol | - | 1182679.3.1766_56.peg | -
Benzoic Acid Glucuronide beta-glucuronidase | Benzoic Acid Glucuronide + H2O => benzoate + D-glucuronate + H+ | cytosol | - | 1182679.3.1766_56.peg | -
Chloramphenicol Microbiota nitroreduction, periplasmatic | Chloramphenicol [periplasm] + H+ [cytosol] + NADPH [cytosol] <=> H2O [cytosol] + NADP+ [cytosol] + Nitrosochloramphenicol [periplasm] | several | - | - | -
S-carboxy ibuprofen beta-glucuronidase | S-carboxy ibuprofen glucuronide + H2O => S-carboxy ibuprofen + D-glucuronate + H+ | cytosol | - | 1182679.3.1766_56.peg | -
Carbamazepine Glucuronide beta-glucuronidase | Carbamazepine Glucuronide + H2O => Carbamazepine + D-glucuronate | cytosol | - | 1182679.3.1766_56.peg | -
Cytochrome Cbb3 oxidase (Ubiquinol), periplasmatic | 4 H+ [cytosol] + 0.5 O2 [cytosol] + Ubiquinol-8 [cytosol] => H2O [cytosol] + 4 H+ [periplasm] + Ubiquinone-8 [cytosol] | several | - | - | -
CD6168 Glucuronide beta-glucuronidase | CD6168 Glucuronide + H2O => CD6168 + D-glucuronate + 2 H+ | cytosol | - | 1182679.3.1766_56.peg | -
Chloramphenicol 3-Glucuronide beta-glucuronidase | Chloramphenicol 3-Glucuronide + H2O => Chloramphenicol + D-glucuronate | cytosol | - | 1182679.3.1766_56.peg | -
Carboxycelecoxib Glucuronide beta-glucuronidase | Carboxycelecoxib Glucuronide + H2O => Carboxycelecoxib + D-glucuronate + H+ | cytosol | - | 1182679.3.1766_56.peg | -
Celecoxib Glucuronide beta-glucuronidase | Celecoxib Glucuronide + H2O => Celecoxib + D-glucuronate | cytosol | - | 1182679.3.1766_56.peg | -
Clopidogrel Acyl-Beta-D-Glucuronide beta-glucuronidase | Clopidogrel Acyl-Beta-D-Glucuronide + H2O => Clopidogrel Carboxylic Acid + D-glucuronate | cytosol | - | 1182679.3.1766_56.peg | -
cerivastatin-M1-glucuronide beta-glucuronidase | cerivastatin-M1-glucuronide + H2O => cerivastatin-M1 + D-glucuronate | cytosol | - | 1182679.3.1766_56.peg | -
cerivastatin-M23-glucuronide beta-glucuronidase | cerivastatin-M23-glucuronide + H2O => cerivastatin-M23 + D-glucuronate | cytosol | - | 1182679.3.1766_56.peg | -
Clonazepam Microbiota nitroreduction, periplasmatic | Clonazepam [periplasm] + 3 H+ [cytosol] + 3 NADPH [cytosol] <=> 7-Aminoclonazepam [periplasm] + 2 H2O [cytosol] + 3 NADP+ [cytosol] | several | - | - | -
Deaminated Amiodarone Glucuronide (M14) beta-glucuronidase | Deaminated Amiodarone Glucuronide (M14) + H2O => Deaminated Amiodarone (M5) + D-glucuronate | cytosol | - | 1182679.3.1766_56.peg | -
Diclofenac Acyl Glucuronide beta-glucuronidase | Diclofenac Acyl Glucuronide + H2O => Diclofenac + D-glucuronate + H+ | cytosol | - | 1182679.3.1766_56.peg | -
Di-N-Desethylamiodarone Glucuronide Conjugate (DDEA_Glc) beta-glucuronidase | Di-N-Desethylamiodarone Glucuronide Conjugate (DDEA_Glc) + H2O => Di-N-Desethylamiodarone (DDEA) + D-glucuronate | cytosol | - | 1182679.3.1766_56.peg | -
Desmethylastemozole Glucuronide beta-glucuronidase | Desmethylastemozole Glucuronide + H2O => Desmethylastemizole + D-glucuronate | cytosol | - | 1182679.3.1766_56.peg | -
Digoxin 16-Glucuronide beta-glucuronidase | Digoxin 16-Glucuronide + H2O => Digoxin + D-glucuronate + H+ | cytosol | - | 1182679.3.1766_56.peg | -
Deleobuvir Glucuronide beta-glucuronidase | Deleobuvir Glucuronide + H2O => Deleobuvir + D-glucuronate + 2 H+ | cytosol | - | 1182679.3.1766_56.peg | -
Donepezil Metabolite M11 beta-glucuronidase | Donepezil Metabolite M11 + H2O => 6-O-Desmethyldonepezil + D-glucuronate | cytosol | - | 1182679.3.1766_56.peg | -
Donepezil Metabolite M12 beta-glucuronidase | Donepezil Metabolite M12 + H2O => 5-O-Desmethyl Donepezil + D-glucuronate | cytosol | - | 1182679.3.1766_56.peg | -
Donepezil Metabolite M13 beta-glucuronidase | Donepezil Metabolite M13 + H2O => Donepezil Metabolite M9 + D-glucuronate | cytosol | - | 1182679.3.1766_56.peg | -
Donepezil Metabolite M14 beta-glucuronidase | Donepezil Metabolite M14 + H2O => Donepezil Metabolite M9 + D-glucuronate | cytosol | - | 1182679.3.1766_56.peg | -
Etravarine Dihydroxylated Glucuronide beta-glucuronidase | Etravarine Dihydroxylated Glucuronide + H2O => Etravarine Dihydroxylated (M4, M5, M6) + D-glucuronate + H+ | cytosol | - | 1182679.3.1766_56.peg | -
Dihydroxyvoriconazole Glucuronide beta-glucuronidase | Dihydroxyvoriconazole Glucuronide + H2O => Dihydroxyvoriconazole + D-glucuronate + H+ | cytosol | - | 1182679.3.1766_56.peg | -
Dextrorphan O-Glucuronide beta-glucuronidase | Dextrorphan O-Glucuronide + H2O => Dextrorphan + D-glucuronate + H+ | cytosol | - | 1182679.3.1766_56.peg | -
Efavirenz Glucuronide beta-glucuronidase | Efavirenz Glucuronide + H2O => Efavirenz + D-glucuronate + H+ | cytosol | - | 1182679.3.1766_56.peg | -
Eltrombopag Glucuronide (M2) beta-glucuronidase | Eltrombopag Glucuronide (M2) + H2O => Eltrombopag + D-glucuronate + H+ | cytosol | - | 1182679.3.1766_56.peg | -
Eltrombopag M4 (Glucuronide Conjugate) beta-glucuronidase | Eltrombopag M4 (Glucuronide Conjugate) + H2O => D-glucuronate + H+ + Sb_Y (Intermediate Of M4) | cytosol | - | 1182679.3.1766_56.peg | -
Estradiol-17-glucuronide beta-glucuronidase | 17beta-estradiol 3-glucosiduronic acid + H2O => Estradiol c + D-glucuronate + H+ | cytosol | - | 1182679.3.1766_56.peg | -
Estriol-16-glucuronide beta-glucuronidase | 16-Glucuronide-estriol + H2O => Estriol c + D-glucuronate + H+ | cytosol | - | 1182679.3.1766_56.peg | -
Estrone-3-glucuronide beta-glucuronidase | estrone 3-glucosiduronic acid + H2O => Estrone cytosol + D-glucuronate + H+ | cytosol | - | 1182679.3.1766_56.peg | -
Ezetimibe Glucuronide beta-glucuronidase | Ezetimibe Glucuronide + H2O => Ezetimibe + D-glucuronate | cytosol | - | 1182679.3.1766_56.peg | -
Cytosine Deaminase (5-Fluorocytosine) | 5-Fluorocytosine + H2O + H+ => 5-Fluorouracil + Ammonium | cytosol | - | 1182679.3.446.peg | -
Cytosine Deaminase (5-Fluorocytosine), periplasmatic | 5-Fluorocytosine + H2O + H+ => 5-Fluorouracil + Ammonium | periplasm | - | - | -
fluvstatin-glucuronide beta-glucuronidase | fluvstatin-glucuronide + H2O => fluvastatin + D-glucuronate | cytosol | - | 1182679.3.1766_56.peg | -
des-isopropyl-dihydro-fluvastatin-tetranor-glucuronide beta-glucuronidase | des-isopropyl-dihydro-fluvastatin-tetranor-glucuronide + H2O => des-isopropyl-dihydro-fluvastatin-tetranor + D-glucuronate | cytosol | - | 1182679.3.1766_56.peg | -
Galantamine Glucuronide beta-glucuronidase | Galantamine Glucuronide + H2O => D-glucuronate + Galantamine | cytosol | - | 1182679.3.1766_56.peg | -
Gemfibrozil 1-O-Beta-Glucuronide beta-glucuronidase | Gemfibrozil 1-O-Beta-Glucuronide + H2O => D-glucuronate + Gemfibrozil + H+ | cytosol | - | 1182679.3.1766_56.peg | -
M3 Glucuronide beta-glucuronidase | M3 Glucuronide + H2O => D-glucuronate + Gemfibrozil M3 (Benzoic Acid Metabolite) + H+ | cytosol | - | 1182679.3.1766_56.peg | -
M2 Glucuronide beta-glucuronidase | M2 Glucuronide + H2O => D-glucuronate + Gemfibrozil M2 (Benzyl Alcohol Metabolite) + H+ | cytosol | - | 1182679.3.1766_56.peg | -
M1 Glucuronide beta-glucuronidase | M1 Glucuronide + H2O => D-glucuronate + Gemfibrozil M1 (4-Ring Hydroxylated Metabolite) + H+ | cytosol | - | 1182679.3.1766_56.peg | -
glucuronide-thiomethyl-acetaminophen conjugate beta-glucuronidase | glucuronide-thiomethyl-acetaminophen conjugate + H2O => D-glucuronate + thiomethyl-conjugate-acetaminophen | cytosol | - | 1182679.3.1766_56.peg | -
H+/K+ Gastric/Non-Gastric P-ATPase And ABC ATPase, periplasmatic | ATP [cytosol] + H2O [cytosol] + potassium [periplasm] => ADP [cytosol] + H+ [periplasm] + potassium [cytosol] + phosphate [cytosol] | several | 3.6.3.10, 3.6.3.12 | - | -
Hesperetin 3 7-Diglucuronide beta-glucuronidase | H2O + Hesperetin 3,7-Diglucuronide => D-glucuronate + Hesperetin 7-O-Glucuronide (Aglycone Of Hesperidin) | cytosol | - | 1182679.3.1766_56.peg | -
Hesperetin 7-O-Glucuronide (Aglycone Of Hesperidin) beta-glucuronidase | H2O + Hesperetin 7-O-Glucuronide (Aglycone Of Hesperidin) => D-glucuronate + Hesperetin | cytosol | - | 1182679.3.1766_56.peg | -
Hesperetin 3 7-Diglucuronide beta-glucuronidase | H2O + Hesperetin 3,7-Diglucuronide => D-glucuronate + Hesperetin 3-O-Glucuronide (Aglycone Of Hesperidin) | cytosol | - | 1182679.3.1766_56.peg | -
Hesperetin 3-O-Glucuronide (Aglycone Of Hesperidin) beta-glucuronidase | H2O + Hesperetin 3-O-Glucuronide (Aglycone Of Hesperidin) => D-glucuronate + Hesperetin | cytosol | - | 1182679.3.1766_56.peg | -
Hesperetin 3-O-Glucuronide 7-Sulfate beta-glucuronidase | H2O + Hesperetin 3-O-Glucuronide 7-Sulfate => D-glucuronate + H+ + Hesperetin 7-O-Sulfate | cytosol | - | 1182679.3.1766_56.peg | -
Hesperetin 7-O-Glucuronide 3-Sulfate beta-glucuronidase | H2O + Hesperetin 7-O-Glucuronide 3-Sulfate => D-glucuronate + H+ + Hesperetin 3-O-Sulfate | cytosol | - | 1182679.3.1766_56.peg | -
ibuprofen acyl glucuronide beta-glucuronidase | H2O + ibuprofen acyl glucuronide => D-glucuronate + H+ + ibuprofen-S | cytosol | - | 1182679.3.1766_56.peg | -
Indomethacin Glucuronide beta-glucuronidase | H2O + Indomethacin Glucuronide => D-glucuronate + H+ + Indomethacin | cytosol | - | 1182679.3.1766_56.peg | -
Indanyl Glucuronide M1 beta-glucuronidase | H2O + Indanyl Glucuronide M1 => D-glucuronate + H+ + Indinavir | cytosol | - | 1182679.3.1766_56.peg | -
5-aminosalicylic acid acetylation | Acetyl-CoA + Isoniazid <=> N-Acetylisoniazid + CoA | cytosol | - | 1182679.3.1613_48.peg | -
Isosorbide 5-Mononitrate 2-Beta-D-Glucuronide beta-glucuronidase | H2O + Isosorbide 5-Mononitrate 2-Beta-D-Glucuronide => D-glucuronate + Isosorbide 5-Mononitrate | cytosol | - | 1182679.3.1766_56.peg | -
Ketoprofen Glucuronide beta-glucuronidase | H2O + Ketoprofen Glucuronide => D-glucuronate + H+ + Ketoprofen (2-(3-Benzoylphenyl)Propionic Acid) | cytosol | - | 1182679.3.1766_56.peg | -
Losartan-N1-glucuronide beta-glucuronidase | H2O + Losartan-N1-glucuronide => D-glucuronate + H+ + Losartan | cytosol | - | 1182679.3.1766_56.peg | -
Losartan-M4 (glucuronide derivative) beta-glucuronidase | H2O + Losartan-M4 (glucuronide derivative) => D-glucuronate + H+ + Losartan-E3174/ losartan-M6 | cytosol | - | 1182679.3.1766_56.peg | -
Losartan-N2-glucuronide / Losartan-M7 beta-glucuronidase | H2O + Losartan-N2-glucuronide / Losartan-M7 => D-glucuronate + H+ + Losartan | cytosol | - | 1182679.3.1766_56.peg | -
Midazolam-glucuronide beta-glucuronidase | H2O + Midazolam-Glucuronide => D-glucuronate + H+ + Midazolam | cytosol | - | 1182679.3.1766_56.peg | -
Midazolam Glucuronide beta-glucuronidase | H2O + Midazolam Glucuronide => D-glucuronate + Midazolam | cytosol | - | 1182679.3.1766_56.peg | -
Misonidazole Glucuronide beta-glucuronidase | H2O + Misonidazole Glucuronide => D-glucuronate + Misonidazole | cytosol | - | 1182679.3.1766_56.peg | -
Morphine 3-Glucuronide beta-glucuronidase | H2O + Morphine 3-Glucuronide => D-glucuronate + H+ + Morphine | cytosol | - | 1182679.3.1766_56.peg | -
Morphine 6-Glucuronide beta-glucuronidase | H2O + Morphine 6-Glucuronide => D-glucuronate + H+ + Morphine | cytosol | - | 1182679.3.1766_56.peg | -
Metronidazole Beta-D-Glucuronide beta-glucuronidase | H2O + Metronidazole Beta-D-Glucuronide => D-glucuronate + Metronidazole | cytosol | - | 1182679.3.1766_56.peg | -
Nisoldipine (M5) Glucuronide beta-glucuronidase | H2O + Nisoldipine (M5) Glucuronide => D-glucuronate + H+ + Nisoldipine (M5) | cytosol | - | 1182679.3.1766_56.peg | -
Norverapamil Glucuronide beta-glucuronidase | H2O + H+ + Norverapamil Glucuronide => D-glucuronate + Norverapamil | cytosol | - | 1182679.3.1766_56.peg | -
beta-glucuronidase reaction product export Norverapamil, periplasmatic | Norverapamil [cytosol] => Norverapamil [periplasm] | several | - | - | -
Nitrazepam Microbiota nitroreduction, periplasmatic | 3 H+ [periplasm] + 3 NADPH [cytosol] + Nitrazepam, Benzalin, Neozepam [periplasm] <=> 7-Amino Nitrozepam [periplasm] + 2 H2O [periplasm] + 3 NADP+ [cytosol] | several | - | - | -
N-Hydroxylated Phenacetin Glucuronide beta-glucuronidase | N-Hydroxylated Phenacetin Glucuronide + H2O => N-Hydroxylated Phenacetin + D-glucuronate | cytosol | - | 1182679.3.1766_56.peg | -
O-Desmethylepigalantamine Glucuronide beta-glucuronidase | H2O + O-Desmethylepigalantamine Glucuronide => D-glucuronate + O-Desmethylepigalantamine | cytosol | - | 1182679.3.1766_56.peg | -
O-Desmethylgalantamine Glucuronide beta-glucuronidase | H2O + O-Desmethylgalantamine Glucuronide => D-glucuronate + O-Desmethylgalantamine | cytosol | - | 1182679.3.1766_56.peg | -
Etravarine Monohydroxylated Glucuronide (M7) beta-glucuronidase | H2O + Etravarine Monohydroxylated Glucuronide (M7) => D-glucuronate + H+ + Etravarine Monohydroxylated (M1, M2, M3) | cytosol | - | 1182679.3.1766_56.peg | -
Phenobarbital O-Glucuronide beta-glucuronidase | H2O + Phenobarbital O-Glucuronide => D-glucuronate + P-Hydroxyphenobarbital | cytosol | - | 1182679.3.1766_56.peg | -
3-(3-Hydroxyphenyl)Propionate Glucuronide beta-glucuronidase | H2O + 3-(3-Hydroxyphenyl)Propionate Glucuronide => D-glucuronate + p-hydroxyphenylpropionic acid | cytosol | - | 1182679.3.1766_56.peg | -
Phenacetin Glucuronide beta-glucuronidase | H2O + Phenacetin Glucuronide => N-Hydroxylated Phenacetin + D-glucuronate | cytosol | - | 1182679.3.1766_56.peg | -
Probenecid Acyl Beta-D-Glucuronide beta-glucuronidase | H2O + Probenecid Acyl Beta-D-Glucuronide => D-glucuronate + H+ + Probenecid | cytosol | - | 1182679.3.1766_56.peg | -
Prontosil Glucuronide beta-glucuronidase | H2O + Prontosil Glucuronide => D-glucuronate + Prontosil | cytosol | - | 1182679.3.1766_56.peg | -
Propranolol Glucuronide beta-glucuronidase | H2O + Propranolol Glucuronide => D-glucuronate + Propranolol | cytosol | - | 1182679.3.1766_56.peg | -
Paroxetine Mii Glucuronide beta-glucuronidase | H2O + Paroxetine Mii Glucuronide => D-glucuronate + H+ + Paroxetine Mii | cytosol | - | 1182679.3.1766_56.peg | -
Paroxetine Mi Glucuronide beta-glucuronidase | H2O + Paroxetine Mi Glucuronide => D-glucuronate + H+ + Paroxetine Mi | cytosol | - | 1182679.3.1766_56.peg | -
pitavastatin-glucuronide beta-glucuronidase | 2 H2O + pitavastatin-glucuronide => 2 D-glucuronate + 2 H+ + pitavastatin | cytosol | - | 1182679.3.1766_56.peg | -
pravastatin glucuronide beta-glucuronidase | H2O + pravastatin glucuronide => D-glucuronate + pravastatin | cytosol | - | 1182679.3.1766_56.peg | -
Lactam N-Glucuronide Of R406 beta-glucuronidase | H2O + Lactam N-Glucuronide Of R406 => D-glucuronate + H+ + R406 | cytosol | - | 1182679.3.1766_56.peg | -
Glucuronide R529 beta-glucuronidase | H2O + Glucuronide R529 => D-glucuronate + H+ + R529 | cytosol | - | 1182679.3.1766_56.peg | -
Regorafenib-glucuronide beta-glucuronidase | H2O + regorafenib-N-ß-glucuronide => D-glucuronate + H+ + Regorafenib | cytosol | - | 1182679.3.1766_56.peg | -
Repaglinide Acyl-Beta-D-Glucuronide beta-glucuronidase | H2O + Repaglinide Acyl-Beta-D-Glucuronide => D-glucuronate + H+ + Repaglinide | cytosol | - | 1182679.3.1766_56.peg | -
SKF 104557 Carbamyl Glucuronide beta-glucuronidase | H2O + SKF 104557 Carbamyl Glucuronide => CO2 + D-glucuronate + H+ + SKF 104557 (N-Despropyl Ropinirole) | cytosol | - | 1182679.3.1766_56.peg | -
SKF 96990 Glucuronide beta-glucuronidase | H2O + SKF 96990 Glucuronide => D-glucuronate + SKF 96990 | cytosol | - | 1182679.3.1766_56.peg | -
SKF 89124 Glucuronide beta-glucuronidase | H2O + SKF 89124 Glucuronide => D-glucuronate + Hydroxy Ropinirole | cytosol | - | 1182679.3.1766_56.peg | -
rosuvastatin-glucuronide beta-glucuronidase | 2 H2O + rosuvastatin-glucuronide => 2 D-glucuronate + 2 H+ + rosuvastatin | cytosol | - | 1182679.3.1766_56.peg | -
R-6-Hydroxywarfarin Glucuronate beta-glucuronidase | R-6-Hydroxywarfarin Glucuronate + H2O => R-6-Hydroxywarfarin + D-glucuronate + 2 H+ | cytosol | - | 1182679.3.1766_56.peg | -
R-7-Hydroxy Warfarin Glucuronate beta-glucuronidase | R-7-Hydroxy Warfarin Glucuronate + H2O => R-7-Hydroxywarfarin + D-glucuronate + 2 H+ | cytosol | - | 1182679.3.1766_56.peg | -
R-8-Hydroxywarfarin Glucuronate beta-glucuronidase | R-8-Hydroxywarfarin Glucuronate + H2O => R-8-Hydroxywarfarin + D-glucuronate + 2 H+ | cytosol | - | 1182679.3.1766_56.peg | -
SCH 488128 beta-glucuronidase | H2O + SCH 488128 => Ezetimibe + D-glucuronate | cytosol | - | 1182679.3.1766_56.peg | -
SCH 57871 Glucuronide beta-glucuronidase | H2O + SCH 57871 Glucuronide => D-glucuronate + SCH 57871 | cytosol | - | 1182679.3.1766_56.peg | -
Selenate reductase (2-demethylmenaquinone), periplasmatic | 2-Demethylmenaquinol 8 [cytosol] + selenate [periplasm] => 2-Demethylmenaquinone 8 [cytosol] + H2O [periplasm] + selenite [periplasm] | several | - | - | -
Selenate reductase (Menaquinol), periplasmatic | Menaquinol 8 [cytosol] + selenate [periplasm] => H2O [periplasm] + Menaquinone 8 [cytosol] + selenite [periplasm] | several | - | - | -
Nw 1689 Acyl Glucuronide beta-glucuronidase | H2O + Nw 1689 Acyl Glucuronide => D-glucuronate + H+ + Nw 1689 (N-Dealkylated Safinamide) | cytosol | - | 1182679.3.1766_56.peg | -
Sulfathiazole Glucuronide beta-glucuronidase | H2O + Sulfathiazole Glucuronide => D-glucuronate + Sulfathiazole | cytosol | - | 1182679.3.1766_56.peg | -
simvastatin-acyl-glucuronide beta-glucuronidase | H2O + simvastatin-acyl-glucuronide => D-glucuronate + H+ + simvastatin dihydroxy acid form | cytosol | - | 1182679.3.1766_56.peg | -
2-Sulfamoylacetylphenol Glucuronide beta-glucuronidase | H2O + 2-Sulfamoylacetylphenol Glucuronide => D-glucuronate + H+ + 2-Sulfamoylacetylphenol | cytosol | - | 1182679.3.1766_56.peg | -
SN38 glucuronide beta-glucuronidase | H2O + SN38 glucuronide => D-glucuronate + H+ + SN-38 | cytosol | - | 1182679.3.1766_56.peg | -
Sulfinpyrazone Glucuronide beta-glucuronidase | H2O + Sulfinpyrazone Glucuronide => D-glucuronate + Sulfinpyrazone | cytosol | - | 1182679.3.1766_56.peg | -
Sulfinpyrazone Sulfone Glucuronide beta-glucuronidase | H2O + Sulfinpyrazone Sulfone Glucuronide => D-glucuronate + Sulfinpyrazone Sulfone | cytosol | - | 1182679.3.1766_56.peg | -
Sitagliptin M3 (Ether Glucuronide Conjugate Of A Hydroxylated Derivative) beta-glucuronidase | H2O + Sitagliptin M3 (Ether Glucuronide Conjugate Of A Hydroxylated Derivative) => D-glucuronate + Sitagliptin | cytosol | - | 1182679.3.1766_56.peg | -
Sitagliptin M4 (N-Carbomyl Glucuronide Conjugate) beta-glucuronidase | H2O + H+ + Sitagliptin M4 (N-Carbomyl Glucuronide Conjugate) => CO2 + D-glucuronate + Sitagliptin | cytosol | - | 1182679.3.1766_56.peg | -
S-4-Hydroxywarfarin Glucuronate beta-glucuronidase | S-4-Hydroxywarfarin Glucuronate + H2O => S-4-Hydroxywarfarin + D-glucuronate + 2 H+ | cytosol | - | 1182679.3.1766_56.peg | -
S-6-Hydroxywarfarin Glucuronate beta-glucuronidase | S-6-Hydroxywarfarin Glucuronate + H2O => S-6-Hydroxywarfarin + D-glucuronate + 2 H+ | cytosol | - | 1182679.3.1766_56.peg | -
N-(2-Methyl-3-Chlorophenyl)-Anthranilic Acid beta-glucuronidase | H2O + N-(2-Methyl-3-Chlorophenyl)-Anthranilic Acid => D-glucuronate + H+ + Tolfenamic Acid | cytosol | - | 1182679.3.1766_56.peg | -
Troglitazone Glucuronide beta-glucuronidase | H2O + Troglitazone Glucuronide => D-glucuronate + Troglitazone | cytosol | - | 1182679.3.1766_56.peg | -
NAD(P) transhydrogenase, periplasmatic | 2 H+ [periplasm] + NADH [cytosol] + NADP+ [cytosol] => 2 H+ [cytosol] + NAD+ [cytosol] + NADPH [cytosol] | several | 1.6.1.1 | - | -
N-(2-Hydroxymethyl-3-Chlorophenyl)-Anthranilic Acid beta-glucuronidase | H2O + N-(2-Hydroxymethyl-3-Chlorophenyl)-Anthranilic Acid => D-glucuronate + H+ + Tolfenamic Acid 2 | cytosol | - | 1182679.3.1766_56.peg | -
N-(2-Hydroxymethyl-3-Chloro-4-Hydroxyphenyl)-Anthranilic Acid beta-glucuronidase | H2O + N-(2-Hydroxymethyl-3-Chloro-4-Hydroxyphenyl)-Anthranilic Acid => D-glucuronate + H+ + Tolfenamic Acid 2A | cytosol | - | 1182679.3.1766_56.peg | -
N-(2-Formyl-3-Chlorophenyl) Anthranilic Acid beta-glucuronidase | H2O + N-(2-Formyl-3-Chlorophenyl) Anthranilic Acid => D-glucuronate + H+ + Tolfenamic Acid 3 | cytosol | - | 1182679.3.1766_56.peg | -
Tolfenamic Acid M4A beta-glucuronidase | H2O + Tolfenamic Acid M4A => D-glucuronate + H+ + Tolfenamic Acid 1A | cytosol | - | 1182679.3.1766_56.peg | -
N-(2-Methyl-3- Chloro-4-Hydroxyphenyl)-Anthranilic Acid beta-glucuronidase | H2O + N-(2-Methyl-3- Chloro-4-Hydroxyphenyl)-Anthranilic Acid => D-glucuronate + H+ + Tolfenamic Acid 1A | cytosol | - | 1182679.3.1766_56.peg | -
Tolfenamic Acid M5A beta-glucuronidase | H2O + Tolfenamic Acid M5A => D-glucuronate + Tolfenamic Acid 1B | cytosol | - | 1182679.3.1766_56.peg | -
Tolfenamic Acid M5B beta-glucuronidase | H2O + Tolfenamic Acid M5B => D-glucuronate + N-(2-Methyl-3-Chloro-5-Hydroxyphenyl)-Anthranilic Acid | cytosol | - | 1182679.3.1766_56.peg | -
N-(2-Methyl-3-Chloro-5-Hydroxyphenyl)-Anthranilic Acid beta-glucuronidase | H2O + N-(2-Methyl-3-Chloro-5-Hydroxyphenyl)-Anthranilic Acid => D-glucuronate + H+ + Tolfenamic Acid 1B | cytosol | - | 1182679.3.1766_56.peg | -
N-(2-Carboxy-3-Chlorophenyl)-Anthranilic Acid beta-glucuronidase | H2O + N-(2-Carboxy-3-Chlorophenyl)-Anthranilic Acid => D-glucuronate + H+ + Tolfenamic Acid 4 | cytosol | - | 1182679.3.1766_56.peg | -
N-(2-Methyl-3-Chloro-4-Metoxyphenyl)-Anthranilic Acid beta-glucuronidase | H2O + N-(2-Methyl-3-Chloro-4-Metoxyphenyl)-Anthranilic Acid => D-glucuronate + H+ + Tolfenamic Acid 1X | cytosol | - | 1182679.3.1766_56.peg | -
Telmisartan Glucuronide beta-glucuronidase | H2O + Telmisartan Glucuronide => D-glucuronate + H+ + Telmisartan | cytosol | - | 1182679.3.1766_56.peg | -
Tolcapone N-Acetyl Amino Glucuronide beta-glucuronidase | H2O + Tolcapone N-Acetyl Amino Glucuronide => D-glucuronate + Tolcapone N-Acetyl Amino Metabolite | cytosol | - | 1182679.3.1766_56.peg | -
Tolcapone Amine Glucuronide beta-glucuronidase | H2O + Tolcapone Amine Glucuronide => D-glucuronate + Tolcapone Amine Derivative | cytosol | - | 1182679.3.1766_56.peg | -
Tolcapone 3-Beta-D-Glucuronide beta-glucuronidase | H2O + Tolcapone 3-Beta-D-Glucuronide => D-glucuronate + Tolcapone | cytosol | - | 1182679.3.1766_56.peg | -
Tempol 1-O-Glucuronide And 4-O-Glucoside beta-glucuronidase | H2O + Tempol 1-O-Glucuronide And 4-O-Glucoside => D-glucuronate + H+ + Tempol 4-O-Glucoside | cytosol | - | 1182679.3.1766_56.peg | -
Tempol 4-O-Glucuronide beta-glucuronidase | H2O + Tempol 4-O-Glucuronide => D-glucuronate + H+ + Tempol Hydroxylamine | cytosol | - | 1182679.3.1766_56.peg | -
thiomethyl-sulphoxide-acetaminophen-glucuronide beta-glucuronidase | H2O + thiomethyl-sulphoxide-acetaminophen-glucuronide => D-glucuronate + thiomethyl-sulphoxide-conjugate-acetaminophen | cytosol | - | 1182679.3.1766_56.peg | -
Eltrombopag M3 (Glucuronide Conjugate) beta-glucuronidase | 2 S-Adenosyl-L-homocysteine + Eltrombopag M3 (Glucuronide Conjugate) + 4 H+ + 2 NADH => 2 S-Adenosyl-L-methionine + D-glucuronate + 2 NAD+ + Sb-611855 (Intermediate Of M3) | cytosol | - | 1182679.3.1766_56.peg | -
glucuronide-conjugate of 3-methoxy-acetaminophen beta-glucuronidase | S-Adenosyl-L-methionine + glucuronide-conjugate of 3-methoxy-acetaminophen + H2O => 3-methoxy-acetaminophen + S-Adenosyl-L-homocysteine + D-glucuronate + H+ | cytosol | - | 1182679.3.1766_56.peg | -

Subsystem: Drug metabolism